Membrane bioenergetics in Rubrobacter xylanophilus DSM 9941
Subsystem of EMBL GEMs Rubrobacter xylanophilus DSM 9941, a genome-scale metabolic model of Rubrobacter xylanophilus DSM 9941. It holds 3 reactions and 2 genes.
The model file names no subsystems; reactions are grouped by the subsystem or pathway that their identifiers have in BiGG, VMH, KEGG or MetaCyc, so a group may be only a fragment of its pathway.

reaction | equation | compartment | EC | gene rule | PMID
FMNRy: FMN reductase  NADPH dependent | FMN + H+ + NADPH → NADP+ + Flavin mononucleotide reduced | cytosol | - | - | -
NADH4: NADH dehydrogenase  Menaquinone 7  no proton | H+ + NADH + Menaquinone 7 → NAD+ + Menaquinol 7 | cytosol | - | WP_041328130.1 or WP_083759941.1 | -
NTR3B: Nitrate reductase | 2 H+ [cytosol] + Nitrate [cytosol] + Menaquinol 7 [cytosol] → H2O [cytosol] + Nitrite [cytosol] + 2 H+ [extracellular space] + Menaquinone 7 [cytosol] | several | - | - | -

Genes: WP_041328130.1, WP_083759941.1